One subsystem of Gut microbiome atlas model msp_0499, a genome-scale metabolic model of [Clostridium] sp. CAG:590 (metagenomic species pangenome msp_0499): 16 reactions.
The model file names no subsystems; reactions are grouped by the subsystem or pathway that their identifiers have in BiGG, VMH, KEGG or MetaCyc, so a group may be only a fragment of its pathway.

- 2 NAD + CoA + Mevalonic acid <-> 2 NADH + 2 H+ + HMG-CoA in the cytosol. (R)-Mevalonate:NAD+ oxidoreductase (CoA-acetylating) (EC 1.1.1.88), no gene assigned.
- ATP + 5-phosphomevalonate <-> ADP + 5-diphosphomevalonate in the cytosol. ATP:(R)-5-phosphomevalonate phosphotransferase (EC 2.7.4.2), no gene assigned.
- ATP + 5-diphosphomevalonate -> ADP + Phosphate + CO2 + Isopentenyldiphosphate in the cytosol. ATP:(R)-5-diphosphomevalonate carboxy-lyase (dehydrating) (EC 4.1.1.33), no gene assigned.
- Isopentenyldiphosphate <-> DMAPP in the cytosol. Isopentenyl-diphosphate delta3-delta2-isomerase (EC 5.3.3.2), no gene assigned.
- Isopentenyldiphosphate + DMAPP -> PPi + Geranyldiphosphate in the cytosol. Dimethylallyl-diphosphate:isopentenyl-diphosphate (EC 2.5.1.1, 2.5.1.10, 2.5.1.29), no gene assigned.
- Isopentenyldiphosphate + Geranyldiphosphate -> PPi + Farnesyldiphosphate in the cytosol. Geranyl-diphosphate:isopentenyl-diphosphate geranyltrans-transferase (EC 2.5.1.1, 2.5.1.10, 2.5.1.29), no gene assigned.
- Isopentenyldiphosphate + Farnesyldiphosphate -> PPi + Geranylgeranyl diphosphate in the cytosol. trans,trans-Farnesyl-diphosphate:isopentenyl-diphosphate (EC 2.5.1.29), no gene assigned.
- 3 Isopentenyldiphosphate + Farnesyldiphosphate -> 3 PPi + all-trans-Hexaprenyl diphosphate in the cytosol. Hexaprenyl-pyrophosphate-synthase (EC 2.5.1.83), no gene assigned.
- 7 Isopentenyldiphosphate + trans,trans,cis-Geranylgeranyl diphosphate -> 7 PPi + Bactoprenyl diphosphate in the cytosol. di-trans,poly-cis-Decaprenyl-diphosphate:isopentenyl-diphosphate (EC 2.5.1.31), no gene assigned.
- CTP + 2-C-methyl-D-erythritol4-phosphate <-> PPi + 4--cytidine5-diphospho-2-C-methyl-D-erythritol in the cytosol. CTP: 2-C-Methyl-D-erythritol 4-phosphate cytidylyltransferase (EC 2.7.7.60), no gene assigned.
- ATP + 4--cytidine5-diphospho-2-C-methyl-D-erythritol <-> ADP + 2-phospho-4--cytidine5-diphospho-2-C-methyl-D-erythritol in the cytosol. ATP: 4-(Cytidine 5'-diphospho)-2-C-methyl-D-erythritol (EC 2.7.1.148), no gene assigned.
- CMP + 2-C-methyl-D-erythritol2-4-cyclodiphosphate -> 2-phospho-4--cytidine5-diphospho-2-C-methyl-D-erythritol in the cytosol. 2-Phospho-4-(cytidine 5'-diphospho)-2-C-methyl-D-erythritol (EC 4.6.1.12), no gene assigned.
- NADP + 2-C-methyl-D-erythritol4-phosphate <-> NADPH + H+ + 1-deoxy-D-xylulose5-phosphate in the cytosol. 1-Deoxy-D-xylulose-5-phosphate isomeroreductase (EC 1.1.1.267), no gene assigned.
- 2-C-methyl-D-erythritol2-4-cyclodiphosphate + 2 Reducedferredoxin <-> H2O + 1-Hydroxy-2-methyl-2-butenyl 4-diphosphate + 2 Oxidizedferredoxin in the cytosol. (E)-4-hydroxy-3-methylbut-2-en-1-yl-diphosphate:oxidized ferredoxinoxidoreductase (hydrating) (EC 1.17.7.1), no gene assigned.
- NADPH + H+ + 1-Hydroxy-2-methyl-2-butenyl 4-diphosphate -> H2O + NADP + Isopentenyldiphosphate in the cytosol. isopentenyl-diphosphate:NAD(P)+ oxidoreductase (EC 1.17.1.2), no gene assigned.
- NADH + H+ + 1-Hydroxy-2-methyl-2-butenyl 4-diphosphate -> H2O + NAD + DMAPP in the cytosol. 1-hydroxy-2-methyl-2-(E)-butenyl 4-diphosphate reductase (dmpp) (EC 1.17.1.2), no gene assigned.

Subsystem: Terpenoid backbone biosynthesis